KBase model GCF_000785495.1: Glutathione metabolism
Organism: Pimelobacter simplex
3 reactions and 7 genes.
The model file names no subsystems; reactions are grouped by the subsystem or pathway that their identifiers have in BiGG, VMH, KEGG or MetaCyc, so a group may be only a fragment of its pathway.

1. Glutathione:hydrogen-peroxide oxidoreductase, EC 1.11.1.9
   H2O2 + 2 GSH -> 2 H2O + Oxidized glutathione  (cytosol)
   Genes: KR76_RS00565
   KEGG R00274

2. glutathione gamma-glutamylaminopeptidase, EC 2.3.2.2, 3.4.19.13
   H2O + GSH <-> L-Glutamate + Cys-Gly  (cytosol)
   Genes: KR76_RS07720
   KEGG R00494

3. L-cysteinylglycine dipeptidase, EC 3.4.11.1, 3.4.11.2, 3.4.11.23
   H2O + Cys-Gly <-> Glycine + L-Cysteine  (cytosol)
   Genes: (map [KR76_RS14295] and map [KR76_RS21175]) or (KR76_RS15675 and KR76_RS09070) or KR76_RS25435 or (pepN [KR76_RS13805] and pepN [KR76_RS08535])
   KEGG R00899

Genes: map, KR76_RS15675, KR76_RS09070, KR76_RS25435, pepN, KR76_RS00565, KR76_RS07720